# Cardiolipin Biosynthesis CL(18:1(9Z)/22:5(7Z,10Z,13Z,16Z,19Z)/22:5(7Z,10Z,13Z,16Z,19Z)/20:4(5Z,8Z,11Z,14Z)) (SMP0071124, PW072140)

Organism: Mus musculus
Category: Metabolic

## Summary
Cardiolipin (CL) is an important component of the inner mitochondrial membrane where it constitutes about 20% of the total lipid composition. It is essential for the optimal function of numerous enzymes that are involved in mitochondrial energy metabolism (Wikipedia). Cardiolipin biosynthesis occurs mainly in the mitochondria, but there also exists an alternative synthesis route for CDP-diacylglycerol that takes place in the endoplasmic reticulum. This second route may supplement this pathway. All membrane-localized enzymes are coloured dark green in the image. First, dihydroxyacetone phosphate (or glycerone phosphate) from glycolysis is used by the cytosolic enzyme glycerol-3-phosphate dehydrogenase [NAD(+)] to synthesize sn-glycerol 3-phosphate. Second, the mitochondrial outer membrane enzyme glycerol-3-phosphate acyltransferase esterifies an acyl-group to the sn-1 position of sn-glycerol 3-phosphate to form 1-acyl-sn-glycerol 3-phosphate (lysophosphatidic acid or LPA). Third, the enzyme 1-acyl-sn-glycerol-3-phosphate acyltransferase converts LPA into phosphatidic acid (PA or 1,2-diacyl-sn-glycerol 3-phosphate) by esterifying an acyl-group to the sn-2 position of the glycerol backbone. PA is then transferred to the inner mitochondrial membrane to continue cardiolipin synthesis. Fourth, magnesium-dependent phosphatidate cytidylyltransferase catalyzes the conversion of PA into CDP-diacylglycerol. Fifth, CDP-diacylglycerol--glycerol-3-phosphate 3-phosphatidyltransferase synthesizes phosphatidylglycerophosphate (PGP). Sixth, phosphatidylglycerophosphatase and protein-tyrosine phosphatase dephosphorylates PGP to form phosphatidylglycerol (PG). Last, cardiolipin synthase catalyzes the synthesis of cardiolipin by transferring a phosphatidyl group from a second CDP-diacylglycerol to PG. It requires a divalent metal cation cofactor.

## Proteins
Glycerol-3-phosphate acyltransferase 1, mitochondrial (Gpam, Q61586); Phosphatidylglycerophosphatase and protein-tyrosine phosphatase 1 (Ptpmt1, Q66GT5); CDP-diacylglycerol--glycerol-3-phosphate 3-phosphatidyltransferase, mitochondrial (Pgs1, Q8BHF7); Phosphatidate cytidylyltransferase 2 (Cds2, Q99L43); 1-acyl-sn-glycerol-3-phosphate acyltransferase epsilon (Agpat5, Q9D1E8); Cardiolipin synthase (CMP-forming) (Crls1, Q80ZM8); Glycerol-3-phosphate dehydrogenase [NAD(+)], cytoplasmic (Gpd1, P13707)

## Metabolites
CDP-DG(18:1(9Z)/22:5(7Z,10Z,13Z,16Z,19Z)); CDP-DG(22:5(7Z,10Z,13Z,16Z,19Z)/20:4(5Z,8Z,11Z,14Z)); CL(18:1(9Z)/22:5(7Z,10Z,13Z,16Z,19Z)/22:5(7Z,10Z,13Z,16Z,19Z)/20:4(5Z,8Z,11Z,14Z)); Clupanodonoyl-CoA; Coenzyme A; Cytidine monophosphate; Cytidine triphosphate; Dihydroxyacetone phosphate; Glycerol 3-phosphate; Hydrogen Ion; LPA(18:1(9Z)/0:0); NAD; NADH; Oleoyl-CoA; PA(18:1(9Z)/22:5(7Z,10Z,13Z,16Z,19Z)); PG(18:1(9Z)/22:5(7Z,10Z,13Z,16Z,19Z)); PGP(18:1(9Z)/22:5(7Z,10Z,13Z,16Z,19Z)); Phosphate; Pyrophosphate; Water

## Steps
1. NADH + Dihydroxyacetone phosphate + Hydrogen Ion => NAD + Glycerol 3-phosphate; catalysed by Glycerol-3-phosphate dehydrogenase [NAD(+)], cytoplasmic (Gpd1)
2. Oleoyl-CoA + Glycerol 3-phosphate => Coenzyme A + LPA(18:1(9Z)/0:0); catalysed by Glycerol-3-phosphate acyltransferase 1, mitochondrial (Gpam)
3. Clupanodonoyl-CoA + LPA(18:1(9Z)/0:0) => Coenzyme A + PA(18:1(9Z)/22:5(7Z,10Z,13Z,16Z,19Z)); catalysed by 1-acyl-sn-glycerol-3-phosphate acyltransferase epsilon (Agpat5)
4. Transport: PA(18:1(9Z)/22:5(7Z,10Z,13Z,16Z,19Z)) [Mitochondrial Outer Membrane] => PA(18:1(9Z)/22:5(7Z,10Z,13Z,16Z,19Z)) [Mitochondrial Inner Membrane]
5. Cytidine triphosphate + PA(18:1(9Z)/22:5(7Z,10Z,13Z,16Z,19Z)) => CDP-DG(18:1(9Z)/22:5(7Z,10Z,13Z,16Z,19Z)) + Pyrophosphate; catalysed by Phosphatidate cytidylyltransferase 2 (Cds2); EC 2.7.7.41
6. CDP-DG(18:1(9Z)/22:5(7Z,10Z,13Z,16Z,19Z)) + Glycerol 3-phosphate => Cytidine monophosphate + PGP(18:1(9Z)/22:5(7Z,10Z,13Z,16Z,19Z)); catalysed by CDP-diacylglycerol--glycerol-3-phosphate 3-phosphatidyltransferase, mitochondrial (Pgs1); EC 2.7.8.5
7. Water + PGP(18:1(9Z)/22:5(7Z,10Z,13Z,16Z,19Z)) => PG(18:1(9Z)/22:5(7Z,10Z,13Z,16Z,19Z)) + Phosphate; catalysed by Phosphatidylglycerophosphatase and protein-tyrosine phosphatase 1 (Ptpmt1)
8. CDP-DG(22:5(7Z,10Z,13Z,16Z,19Z)/20:4(5Z,8Z,11Z,14Z)) + PG(18:1(9Z)/22:5(7Z,10Z,13Z,16Z,19Z)) => Cytidine monophosphate + CL(18:1(9Z)/22:5(7Z,10Z,13Z,16Z,19Z)/22:5(7Z,10Z,13Z,16Z,19Z)/20:4(5Z,8Z,11Z,14Z)); catalysed by Cardiolipin synthase (CMP-forming) (Crls1)

## Linked pathways
Glycolysis via Dihydroxyacetone phosphate